Lysine metabolism in Enterococcus faecalis TX2137
Subsystem of AGORA2 Enterococcus faecalis TX2137, a genome-scale metabolic model of Enterococcus faecalis TX2137, version 2.01. It holds 11 reactions and 15 genes.

1. Lysine biosynthesis AAA pathway 2/AcetylCoA to Lysine (ACCOALYS2)
   N2-Acetyl-L-aminoadipyl-delta-phosphate + NADPH -> N2-Acetyl-L-aminoadipate semialdehyde + NADP+ + phosphate  (cytosol)
   Genes: WP_002381968.1 or HMPREF9494_RS05375

2. N2-(D-1-carboxylethyl)-L-lysine:NADP+ oxidoreductase (L-lysine-forming) (CELYSOR)
   H2O + Lysopine + NADP+ <-> H+ + L-lysine + NADPH + Pyruvate  (cytosol)
   Genes: HMPREF9494_RS08985 or WP_002355848.1 or WP_002362189.1 or HMPREF9494_RS17745

3. lysine decarboxylase (LYSDC), EC 4.1.1.18
   H+ + L-lysine -> 1,5-Diaminopentane + CO2  (cytosol)

4. 4-hydroxy-tetrahydrodipicolinate synthase (4HTHDS)
   L-Aspartate 4-semialdehyde + Pyruvate <-> 4-hydroxy-tetrahydrodipicolinate + H2O + H+  (cytosol)
   Genes: 749491.3.2232.peg or 749491.3.371.peg

5. 4-hydroxy-tetrahydrodipicolinate reductase (4HTHDR)
   4-hydroxy-tetrahydrodipicolinate + H+ + NADH <-> H2O + NAD+ + 2,3,4,5-Tetrahydrodipicolinate  (cytosol)
   Genes: 749491.3.709.peg

6. L,L-diaminopimelate aminotransferase (irreversible) (26DAPLLATi)
   L-glutamate + H2O + H+ + 2,3,4,5-Tetrahydrodipicolinate -> LL-2,6-Diaminoheptanedioate + 2-Oxoglutarate  (cytosol)
   Genes: 749491.3.125.peg

7. diaminopimelate epimerase (DAPE), EC 5.1.1.7
   LL-2,6-Diaminoheptanedioate <-> meso-2,6-Diaminoheptanedioate  (cytosol)
   Genes: HMPREF9494_RS12790 or WP_002377925.1

8. Acetyl-L,L-diaminopimelate aminotransferase (ACEDIPIT), EC 2.6.1.-
   2-Oxoglutarate + N6-Acetyl-LL-2,6-diaminoheptanedioate <-> N Acetyl L 2 amino 6 oxopimelate + L-glutamate  (cytosol)
   Genes: 749491.3.126.peg

9. 2,3,4,5-Tetrahydrodipicolinate:NAD+ oxidoreductase (THDPOR)
   NAD+ + 2,3,4,5-Tetrahydrodipicolinate <-> 2,3-Dihydrodipicolinate + H+ + NADH  (cytosol)
   Genes: WP_002391225.1

10. dihydrodipicolinate reductase (NADPH) (DHDPRy), EC 1.3.1.26
   2,3-Dihydrodipicolinate + H+ + NADPH -> NADP+ + 2,3,4,5-Tetrahydrodipicolinate  (cytosol)
   Genes: WP_002391225.1

11. N-acetyl-L,L-diaminopimelate deacetylase irreversible (DAPDAi)
   H2O + N6-Acetyl-LL-2,6-diaminoheptanedioate -> LL-2,6-Diaminoheptanedioate + Acetate  (cytosol)
   Genes: 749491.3.1797_17.peg

Genes: 749491.3.125.peg, 749491.3.709.peg, 749491.3.2232.peg, 749491.3.371.peg, WP_002381968.1, HMPREF9494_RS05375, 749491.3.126.peg, HMPREF9494_RS08985, WP_002355848.1, WP_002362189.1, HMPREF9494_RS17745, 749491.3.1797_17.peg, HMPREF9494_RS12790, WP_002377925.1, WP_002391225.1